Transport, Golgi apparatus in an organism or community that the file does not name
Subsystem of HMR_ecModel (SysBioChalmers/EnzymeConstrained_humanModels), a genome-scale metabolic model of an organism or community that the file does not name. It holds 182 reactions.
The model file names no subsystems; reactions are grouped by the subsystem or pathway that their identifiers have in BiGG, VMH, KEGG or MetaCyc, so a group may be only a fragment of its pathway.

- CMP [cytosol] => CMP [Golgi apparatus]. HMR_0717, no gene assigned.
- ceramide pool [cytosol] => ceramide pool [Golgi apparatus]. HMR_0731, no gene assigned.
- CoA [cytosol] => CoA [Golgi apparatus]. HMR_0732, no gene assigned.
- H2O [cytosol] => H2O [Golgi apparatus]. HMR_4892, no gene assigned.
- O2 [cytosol] => O2 [Golgi apparatus]. HMR_4902, no gene assigned.
- disialyl-T antigen [Golgi apparatus] => disialyl-T antigen [cytosol]. HMR 4955, no gene assigned.
- ATP [cytosol] => ATP [Golgi apparatus]. HMR_6578, no gene assigned.
- Xyl-L-Ser-[protein] [endoplasmic reticulum] => Xyl-L-Ser-[protein] [Golgi apparatus]. HMR_7201, no gene assigned.
- sialyl-Tn antigen [Golgi apparatus] => sialyl-Tn antigen [cytosol]. HMR 7437, no gene assigned.
- H+ [cytosol] + K+ [Golgi apparatus] => H+ [Golgi apparatus] + K+ [cytosol]. HMR_7694, no gene assigned.
- H+ [cytosol] + Na+ [Golgi apparatus] => H+ [Golgi apparatus] + Na+ [cytosol]. HMR_7695, no gene assigned.
- GDP [cytosol] + H+ [cytosol] => GDP [Golgi apparatus] + H+ [Golgi apparatus]. HMR_7743, no gene assigned.
- H+ [cytosol] => H+ [Golgi apparatus]. HMR_7793, no gene assigned.
- CO2 [cytosol] => CO2 [Golgi apparatus]. HMR_8673, no gene assigned.
- PAP [Golgi apparatus] => PAP [cytosol]. HMR_8793, no gene assigned.
- Pi [Golgi apparatus] => Pi [cytosol]. HMR_8834, no gene assigned.
- mannose [Golgi apparatus] => mannose [cytosol]. HMR_8920, no gene assigned.
- zinc [cytosol] => zinc [Golgi apparatus]. HMR_9199, no gene assigned.
- 1,2-diacylglycerol-LD-TAG pool [Golgi apparatus] => 1,2-diacylglycerol-LD-TAG pool [cytosol]. HMR_9664, no gene assigned.
- AMP [Golgi apparatus] => AMP [cytosol]. HMR 9665, no gene assigned.
- phosphatidate-LD-PC pool [Golgi apparatus] => phosphatidate-LD-PC pool [cytosol]. HMR_9666, no gene assigned.
- CMP [Golgi apparatus] => CMP [cytosol]. (reversible), no gene assigned.
- CoA [Golgi apparatus] => CoA [cytosol]. (reversible), no gene assigned.
- H2O [Golgi apparatus] => H2O [cytosol]. (reversible), no gene assigned.
- O2 [Golgi apparatus] => O2 [cytosol]. (reversible), no gene assigned.
- ATP [Golgi apparatus] => ATP [cytosol]. (reversible), no gene assigned.
- H+ [Golgi apparatus] + K+ [cytosol] => H+ [cytosol] + K+ [Golgi apparatus]. (reversible), no gene assigned.
- H+ [Golgi apparatus] + Na+ [cytosol] => H+ [cytosol] + Na+ [Golgi apparatus]. (reversible), no gene assigned.
- GDP [Golgi apparatus] + H+ [Golgi apparatus] => GDP [cytosol] + H+ [cytosol]. (reversible), no gene assigned.
- H+ [Golgi apparatus] => H+ [cytosol]. (reversible), no gene assigned.
- CO2 [Golgi apparatus] => CO2 [cytosol]. (reversible), no gene assigned.
- AMP [cytosol] => AMP [Golgi apparatus]. (reversible), no gene assigned.
- CDP-ethanolamine [cytosol] => CDP-ethanolamine [Golgi apparatus]. HMR_0652, no gene assigned.
- CDP-ethanolamine [Golgi apparatus] => CDP-ethanolamine [cytosol]. (reversible), no gene assigned.
- PC-LD pool [cytosol] => PC-LD pool [Golgi apparatus]. HMR_0734, no gene assigned.
- PC-LD pool [Golgi apparatus] => PC-LD pool [cytosol]. (reversible), no gene assigned.
- UMP [cytosol] => UMP [Golgi apparatus]. HMR_0917, no gene assigned.
- UDP-galactose [cytosol] + UMP [Golgi apparatus] => UDP-galactose [Golgi apparatus] + UMP [cytosol]. HMR_0918, no gene assigned.
- UDP-galactose [Golgi apparatus] + UMP [cytosol] => UDP-galactose [cytosol] + UMP [Golgi apparatus]. (reversible), no gene assigned.
- UDP-galactose [cytosol] => UDP-galactose [Golgi apparatus]. HMR_8856, no gene assigned.
- UDP-xylose [cytosol] + UMP [Golgi apparatus] => UDP-xylose [Golgi apparatus] + UMP [cytosol]. HMR_4125, no gene assigned.
- UDP-xylose [Golgi apparatus] + UMP [cytosol] => UDP-xylose [cytosol] + UMP [Golgi apparatus]. (reversible), no gene assigned.
- UDP-glucuronate [cytosol] + UMP [Golgi apparatus] => UDP-glucuronate [Golgi apparatus] + UMP [cytosol]. HMR_7204, no gene assigned.
- UDP-glucuronate [Golgi apparatus] + UMP [cytosol] => UDP-glucuronate [cytosol] + UMP [Golgi apparatus]. (reversible), no gene assigned.
- UDP-N-acetyl-D-galactosamine [cytosol] + UMP [Golgi apparatus] => UDP-N-acetyl-D-galactosamine [Golgi apparatus] + UMP [cytosol]. HMR_7433, no gene assigned.
- UDP-N-acetyl-D-galactosamine [Golgi apparatus] + UMP [cytosol] => UDP-N-acetyl-D-galactosamine [cytosol] + UMP [Golgi apparatus]. (reversible), no gene assigned.
- UDP-N-acetylglucosamine [cytosol] + UMP [Golgi apparatus] => UDP-N-acetylglucosamine [Golgi apparatus] + UMP [cytosol]. HMR_7434, no gene assigned.
- UDP-N-acetylglucosamine [Golgi apparatus] + UMP [cytosol] => UDP-N-acetylglucosamine [cytosol] + UMP [Golgi apparatus]. (reversible), no gene assigned.
- UDP-N-acetylglucosamine [cytosol] => UDP-N-acetylglucosamine [Golgi apparatus]. HMR_7435, no gene assigned.
- UDP-glucose [cytosol] + UMP [Golgi apparatus] => UDP-glucose [Golgi apparatus] + UMP [cytosol]. HMR_8857, no gene assigned.
- UDP-glucose [Golgi apparatus] + UMP [cytosol] => UDP-glucose [cytosol] + UMP [Golgi apparatus]. (reversible), no gene assigned.
- cholesterol [cytosol] => cholesterol [Golgi apparatus]. HMR 1916, no gene assigned.
- ATP [cytosol] + cholesterol [Golgi apparatus] + H2O [cytosol] => ADP [cytosol] + cholesterol [cytosol] + Pi [cytosol]. HMR_8661, no gene assigned.
- cholesterol [Golgi apparatus] => cholesterol [cytosol]. (reversible), no gene assigned.
- PI pool [cytosol] => PI pool [Golgi apparatus]. HMR_6577, no gene assigned.
- PI pool [Golgi apparatus] => PI pool [cytosol]. (reversible), no gene assigned.
- GMP [cytosol] => GMP [Golgi apparatus]. HMR_7331, no gene assigned.
- GDP-L-fucose [cytosol] + GMP [Golgi apparatus] => GDP-L-fucose [Golgi apparatus] + GMP [cytosol]. HMR_7733, no gene assigned.
- GDP-L-fucose [Golgi apparatus] + GMP [cytosol] => GDP-L-fucose [cytosol] + GMP [Golgi apparatus]. (reversible), no gene assigned.
- GMP [Golgi apparatus] => GMP [cytosol]. (reversible), no gene assigned.
- [protein]-L-serine [cytosol] => [protein]-L-serine [Golgi apparatus]. HMR 7431, no gene assigned.
- [protein]-L-serine [Golgi apparatus] => [protein]-L-serine [cytosol]. (reversible), no gene assigned.
- glucose [cytosol] => glucose [Golgi apparatus]. HMR_7675, no gene assigned.
- glucose [Golgi apparatus] => glucose [cytosol]. (reversible), no gene assigned.
- CMP [Golgi apparatus] + CMP-N-acetylneuraminate [cytosol] => CMP [cytosol] + CMP-N-acetylneuraminate [Golgi apparatus]. HMR_7693, no gene assigned.
- CMP [cytosol] + CMP-N-acetylneuraminate [Golgi apparatus] => CMP [Golgi apparatus] + CMP-N-acetylneuraminate [cytosol]. (reversible), no gene assigned.
- PAPS [cytosol] => PAPS [Golgi apparatus]. HMR_7740, no gene assigned.
- PAPS [Golgi apparatus] => PAPS [cytosol]. (reversible), no gene assigned.
- citrulline [cytosol] => citrulline [Golgi apparatus]. HMR_7759, no gene assigned.
- citrulline [Golgi apparatus] => citrulline [cytosol]. (reversible), no gene assigned.
- dopamine [cytosol] => dopamine [Golgi apparatus]. HMR_7761, no gene assigned.
- dopamine [Golgi apparatus] => dopamine [cytosol]. (reversible), no gene assigned.
- cGMP [cytosol] => cGMP [Golgi apparatus]. HMR 8084, no gene assigned.
- cGMP [Golgi apparatus] => cGMP [cytosol]. (reversible), no gene assigned.
- cAMP [cytosol] => cAMP [Golgi apparatus]. HMR 8086, no gene assigned.
- cAMP [Golgi apparatus] => cAMP [cytosol]. (reversible), no gene assigned.
- LacCer pool [cytosol] => LacCer pool [Golgi apparatus]. HMR_8145, no gene assigned.
- LacCer pool [Golgi apparatus] => LacCer pool [cytosol]. (reversible), no gene assigned.
- glucosylceramide pool [cytosol] => glucosylceramide pool [Golgi apparatus]. HMR_8146, no gene assigned.
- glucosylceramide pool [Golgi apparatus] => glucosylceramide pool [cytosol]. (reversible), no gene assigned.
- gal-glcnac-gal-globoside [cytosol] => gal-glcnac-gal-globoside [Golgi apparatus]. HMR_8153, no gene assigned.
- gal-glcnac-gal-globoside [Golgi apparatus] => gal-glcnac-gal-globoside [cytosol]. (reversible), no gene assigned.
- sialyl(1,3)-sialyl(2,6)-galactosylgloboside [cytosol] => sialyl(1,3)-sialyl(2,6)-galactosylgloboside [Golgi apparatus]. HMR_8157, no gene assigned.
- sialyl(1,3)-sialyl(2,6)-galactosylgloboside [Golgi apparatus] => sialyl(1,3)-sialyl(2,6)-galactosylgloboside [cytosol]. (reversible), no gene assigned.
- sialyl(2,3)-sialyl(2,6)-galactosylgloboside [cytosol] => sialyl(2,3)-sialyl(2,6)-galactosylgloboside [Golgi apparatus]. HMR_8160, no gene assigned.
- sialyl(2,3)-sialyl(2,6)-galactosylgloboside [Golgi apparatus] => sialyl(2,3)-sialyl(2,6)-galactosylgloboside [cytosol]. (reversible), no gene assigned.
- disialylgalactosylgloboside [cytosol] => disialylgalactosylgloboside [Golgi apparatus]. HMR_8163, no gene assigned.
- disialylgalactosylgloboside [Golgi apparatus] => disialylgalactosylgloboside [cytosol]. (reversible), no gene assigned.
- N-acetylgalactosamine [cytosol] => N-acetylgalactosamine [Golgi apparatus]. HMR_8193, no gene assigned.
- N-acetylgalactosamine [Golgi apparatus] => N-acetylgalactosamine [cytosol]. (reversible), no gene assigned.
- beta-GalNAc-globoside [cytosol] => beta-GalNAc-globoside [Golgi apparatus]. HMR_8195, no gene assigned.
- beta-GalNAc-globoside [Golgi apparatus] => beta-GalNAc-globoside [cytosol]. (reversible), no gene assigned.
- alpha-GalNAc-globoside [cytosol] => alpha-GalNAc-globoside [Golgi apparatus]. HMR_8199, no gene assigned.
- alpha-GalNAc-globoside [Golgi apparatus] => alpha-GalNAc-globoside [cytosol]. (reversible), no gene assigned.
- D-galactosyl-N-acylsphingosine [cytosol] => D-galactosyl-N-acylsphingosine [Golgi apparatus]. HMR_8205, no gene assigned.
- D-galactosyl-N-acylsphingosine [Golgi apparatus] => D-galactosyl-N-acylsphingosine [cytosol]. (reversible), no gene assigned.
- sulfatide galactocerebroside [cytosol] => sulfatide galactocerebroside [Golgi apparatus]. HMR_8207, no gene assigned.
- sulfatide galactocerebroside [Golgi apparatus] => sulfatide galactocerebroside [cytosol]. (reversible), no gene assigned.
- digalactosylceramidesulfate [cytosol] => digalactosylceramidesulfate [Golgi apparatus]. HMR_8213, no gene assigned.
- digalactosylceramidesulfate [Golgi apparatus] => digalactosylceramidesulfate [cytosol]. (reversible), no gene assigned.
- digalactosylceramide [cytosol] => digalactosylceramide [Golgi apparatus]. HMR_8215, no gene assigned.
- digalactosylceramide [Golgi apparatus] => digalactosylceramide [cytosol]. (reversible), no gene assigned.
- fucosyl-galactosylgloboside [cytosol] => fucosyl-galactosylgloboside [Golgi apparatus]. HMR_8222, no gene assigned.
- fucosyl-galactosylgloboside [Golgi apparatus] => fucosyl-galactosylgloboside [cytosol]. (reversible), no gene assigned.
- 9-O-acetylated-GD3 [cytosol] => 9-O-acetylated-GD3 [Golgi apparatus]. HMR_8230, no gene assigned.
- 9-O-acetylated-GD3 [Golgi apparatus] => 9-O-acetylated-GD3 [cytosol]. (reversible), no gene assigned.
- 9-O-acetylated-GT3 [cytosol] => 9-O-acetylated-GT3 [Golgi apparatus]. HMR_8232, no gene assigned.
- 9-O-acetylated-GT3 [Golgi apparatus] => 9-O-acetylated-GT3 [cytosol]. (reversible), no gene assigned.
- SM pool [cytosol] => SM pool [Golgi apparatus]. HMR_8241, no gene assigned.
- SM pool [Golgi apparatus] => SM pool [cytosol]. (reversible), no gene assigned.
- phosphocholine [cytosol] => phosphocholine [Golgi apparatus]. HMR_8243, no gene assigned.
- phosphocholine [Golgi apparatus] => phosphocholine [cytosol]. (reversible), no gene assigned.
- galgalgalthcrm heparan sulfate [cytosol] => galgalgalthcrm heparan sulfate [Golgi apparatus]. HMR_8252, no gene assigned.
- galgalgalthcrm heparan sulfate [Golgi apparatus] => galgalgalthcrm heparan sulfate [cytosol]. (reversible), no gene assigned.
- F1alpha [Golgi apparatus] => F1alpha [lysosome]. HMR_8259, no gene assigned.
- F1alpha [lysosome] => F1alpha [Golgi apparatus]. (reversible), no gene assigned.
- fucacgalfucgalacglcgalgluside heparan sulfate [cytosol] => fucacgalfucgalacglcgalgluside heparan sulfate [Golgi apparatus]. HMR_8265, no gene assigned.
- fucacgalfucgalacglcgalgluside heparan sulfate [Golgi apparatus] => fucacgalfucgalacglcgalgluside heparan sulfate [cytosol]. (reversible), no gene assigned.
- fucgalfucgalacglcgalgluside heparan sulfate [cytosol] => fucgalfucgalacglcgalgluside heparan sulfate [Golgi apparatus]. HMR_8269, no gene assigned.
- fucgalfucgalacglcgalgluside heparan sulfate [Golgi apparatus] => fucgalfucgalacglcgalgluside heparan sulfate [cytosol]. (reversible), no gene assigned.
- glycolipid [cytosol] => glycolipid [Golgi apparatus]. HMR_8272, no gene assigned.
- glycolipid [Golgi apparatus] => glycolipid [cytosol]. (reversible), no gene assigned.
- galfuc12gal14acglcgalgluside heparan sulfate [cytosol] => galfuc12gal14acglcgalgluside heparan sulfate [Golgi apparatus]. HMR_8282, no gene assigned.
- galfuc12gal14acglcgalgluside heparan sulfate [Golgi apparatus] => galfuc12gal14acglcgalgluside heparan sulfate [cytosol]. (reversible), no gene assigned.
- type III A glycolipid [cytosol] => type III A glycolipid [Golgi apparatus]. HMR_8289, no gene assigned.
- type III A glycolipid [Golgi apparatus] => type III A glycolipid [cytosol]. (reversible), no gene assigned.
- type IIIAb [cytosol] => type IIIAb [Golgi apparatus]. HMR_8296, no gene assigned.
- type IIIAb [Golgi apparatus] => type IIIAb [cytosol]. (reversible), no gene assigned.
- galfucgalacglcgal14acglcgalgluside heparan sulfate [cytosol] => galfucgalacglcgal14acglcgalgluside heparan sulfate [Golgi apparatus]. HMR_8299, no gene assigned.
- galfucgalacglcgal14acglcgalgluside heparan sulfate [Golgi apparatus] => galfucgalacglcgal14acglcgalgluside heparan sulfate [cytosol]. (reversible), no gene assigned.
- galgalfucfucgalacglcgalacglcgal14acglcgalgluside heparan sulfate [cytosol] => galgalfucfucgalacglcgalacglcgal14acglcgalgluside heparan sulfate [Golgi apparatus]. HMR_8303, no gene assigned.
- galgalfucfucgalacglcgalacglcgal14acglcgalgluside heparan sulfate [Golgi apparatus] => galgalfucfucgalacglcgalacglcgal14acglcgalgluside heparan sulfate [cytosol]. (reversible), no gene assigned.
- fucfucfucgalacglc13galacglcgal14acglcgalgluside heparan sulfate [cytosol] => fucfucfucgalacglc13galacglcgal14acglcgalgluside heparan sulfate [Golgi apparatus]. HMR_8310, no gene assigned.
- fucfucfucgalacglc13galacglcgal14acglcgalgluside heparan sulfate [Golgi apparatus] => fucfucfucgalacglc13galacglcgal14acglcgalgluside heparan sulfate [cytosol]. (reversible), no gene assigned.
- fucfuc132galacglcgal14acglcgalgluside heparan sulfate [cytosol] => fucfuc132galacglcgal14acglcgalgluside heparan sulfate [Golgi apparatus]. HMR_8312, no gene assigned.
- fucfuc132galacglcgal14acglcgalgluside heparan sulfate [Golgi apparatus] => fucfuc132galacglcgal14acglcgalgluside heparan sulfate [cytosol]. (reversible), no gene assigned.
- fucfucfucgalacglcgal14acglcgalgluside heparan sulfate [cytosol] => fucfucfucgalacglcgal14acglcgalgluside heparan sulfate [Golgi apparatus]. HMR_8314, no gene assigned.
- fucfucfucgalacglcgal14acglcgalgluside heparan sulfate [Golgi apparatus] => fucfucfucgalacglcgal14acglcgalgluside heparan sulfate [cytosol]. (reversible), no gene assigned.
- IV3Neu5Ac,III4Fuc-Lc4Cer [cytosol] => IV3Neu5Ac,III4Fuc-Lc4Cer [Golgi apparatus]. HMR_8320, no gene assigned.
- IV3Neu5Ac,III4Fuc-Lc4Cer [Golgi apparatus] => IV3Neu5Ac,III4Fuc-Lc4Cer [cytosol]. (reversible), no gene assigned.
- lacto-N-fucopentaosyl-III-ceramide [cytosol] => lacto-N-fucopentaosyl-III-ceramide [Golgi apparatus]. HMR_8323, no gene assigned.
- lacto-N-fucopentaosyl-III-ceramide [Golgi apparatus] => lacto-N-fucopentaosyl-III-ceramide [cytosol]. (reversible), no gene assigned.
- 3,8-LD1 [cytosol] => 3,8-LD1 [Golgi apparatus]. HMR_8328, no gene assigned.
- 3,8-LD1 [Golgi apparatus] => 3,8-LD1 [cytosol]. (reversible), no gene assigned.
- III3Fuc-nLc6Cer [cytosol] => III3Fuc-nLc6Cer [Golgi apparatus]. HMR_8335, no gene assigned.
- III3Fuc-nLc6Cer [Golgi apparatus] => III3Fuc-nLc6Cer [cytosol]. (reversible), no gene assigned.
- VI3NeuAc-nLc6Cer [cytosol] => VI3NeuAc-nLc6Cer [Golgi apparatus]. HMR_8338, no gene assigned.
- VI3NeuAc-nLc6Cer [Golgi apparatus] => VI3NeuAc-nLc6Cer [cytosol]. (reversible), no gene assigned.
- acetate [cytosol] => acetate [Golgi apparatus]. HMR_8496, no gene assigned.
- acetate [Golgi apparatus] => acetate [cytosol]. (reversible), no gene assigned.
- choline [cytosol] => choline [Golgi apparatus]. HMR_8524, no gene assigned.
- choline [Golgi apparatus] => choline [cytosol]. (reversible), no gene assigned.
- PE-LD pool [cytosol] => PE-LD pool [Golgi apparatus]. HMR_8527, no gene assigned.
- PE-LD pool [Golgi apparatus] => PE-LD pool [cytosol]. (reversible), no gene assigned.
- IV3NeuAc,III3Fuc-nLc4Cer [cytosol] => IV3NeuAc,III3Fuc-nLc4Cer [Golgi apparatus]. HMR_8874, no gene assigned.
- IV3NeuAc,III3Fuc-nLc4Cer [Golgi apparatus] => IV3NeuAc,III3Fuc-nLc4Cer [cytosol]. (reversible), no gene assigned.
- GD1beta [cytosol] => GD1beta [Golgi apparatus]. HMR_8880, no gene assigned.
- GD1beta [Golgi apparatus] => GD1beta [cytosol]. (reversible), no gene assigned.
- GD1c [cytosol] => GD1c [Golgi apparatus]. HMR_8882, no gene assigned.
- GD1c [Golgi apparatus] => GD1c [cytosol]. (reversible), no gene assigned.
- GP1calpha [cytosol] => GP1calpha [Golgi apparatus]. HMR_8895, no gene assigned.
- GP1calpha [Golgi apparatus] => GP1calpha [cytosol]. (reversible), no gene assigned.
- GP1c [cytosol] => GP1c [Golgi apparatus]. HMR_8897, no gene assigned.
- GP1c [Golgi apparatus] => GP1c [cytosol]. (reversible), no gene assigned.
- GQ1balpha [cytosol] => GQ1balpha [Golgi apparatus]. HMR_8900, no gene assigned.
- GQ1balpha [Golgi apparatus] => GQ1balpha [cytosol]. (reversible), no gene assigned.
- GQ1b [cytosol] => GQ1b [Golgi apparatus]. HMR_8902, no gene assigned.
- GQ1b [Golgi apparatus] => GQ1b [cytosol]. (reversible), no gene assigned.
- GT1a [cytosol] => GT1a [Golgi apparatus]. HMR_8904, no gene assigned.
- GT1a [Golgi apparatus] => GT1a [cytosol]. (reversible), no gene assigned.
- n5m2masn [Golgi apparatus] => n5m2masn [cytosol]. HMR 9667, no gene assigned.
- n5m2masn [cytosol] => n5m2masn [Golgi apparatus]. (reversible), no gene assigned.
- glcnac-alpha-1,4-core 2 [Golgi apparatus] => glcnac-alpha-1,4-core 2 [cytosol]. HMR_9668, no gene assigned.
- glcnac-alpha-1,4-core 2 [cytosol] => glcnac-alpha-1,4-core 2 [Golgi apparatus]. (reversible), no gene assigned.
- core 5 [Golgi apparatus] => core 5 [cytosol]. HMR 9669, no gene assigned.
- core 5 [cytosol] => core 5 [Golgi apparatus]. (reversible), no gene assigned.
- core 7 [Golgi apparatus] => core 7 [cytosol]. HMR 9670, no gene assigned.
- core 7 [cytosol] => core 7 [Golgi apparatus]. (reversible), no gene assigned.
- core 8 [Golgi apparatus] => core 8 [cytosol]. HMR 9671, no gene assigned.
- core 8 [cytosol] => core 8 [Golgi apparatus]. (reversible), no gene assigned.
- D-glucitol [cytosol] => D-glucitol [Golgi apparatus]. HMR_4313, no gene assigned.
- D-glucitol [Golgi apparatus] => D-glucitol [cytosol]. (reversible), no gene assigned.